Fatty Acid Degradation in Bacillus massilioanorexius AP8
Subsystem of EMBL GEMs Bacillus massilioanorexius AP8, a genome-scale metabolic model of Bacillus massilioanorexius AP8. It holds 3 reactions and 9 genes.
The model file names no subsystems; reactions are grouped by the subsystem or pathway that their identifiers have in BiGG, VMH, KEGG or MetaCyc, so a group may be only a fragment of its pathway.

reaction | equation | compartment | EC | gene rule | PMID
Acyl-CoA dehydrogenase (butanoyl-CoA) | Crotonoyl-CoA + H+ + NADH => Butanoyl-CoA + NAD+ | cytosol | 1.3.99.2 | WP_019241410.1 or WP_019241644.1 or WP_019243240.1 or WP_019243241.1 or WP_019243829.1 | -
Acyl-CoA dehydrogenase (hexanoyl-CoA) | H+ + Trans-Hex-2-enoyl-CoA + NADH => Hexanoyl-CoA (n-C6:0CoA) + NAD+ | cytosol | 1.3.1.44 | WP_019243240.1 or WP_019243241.1 | -
Fatty acid  CoA ligase  tetradecanoate | ATP + CoA + Tetradecanoate (n-C14:0) => AMP + Diphosphate + Tetradecanoyl-CoA (n-C14:0CoA) | cytosol | - | WP_019240405.1 or WP_019241232.1 or WP_019241411.1 or WP_019242848.1 | -